# Cardiolipin Biosynthesis CL(14:0/a-15:0/19:0/i-20:0) (SMP0221635)

Organism: Homo sapiens
Category: Metabolite Pathway / Metabolic

## Description
Cardiolipin (CL) is an important component of the inner mitochondrial membrane where it constitutes about 20% of the total lipid composition. It is essential for the optimal function of numerous enzymes that are involved in mitochondrial energy metabolism (Wikipedia). Cardiolipin biosynthesis occurs mainly in the mitochondria, but there also exists an alternative synthesis route for CDP-diacylglycerol that takes place in the endoplasmic reticulum. This second route may supplement this pathway. All membrane-localized enzymes are coloured dark green in the image. First, dihydroxyacetone phosphate (or glycerone phosphate) from glycolysis is used by the cytosolic enzyme glycerol-3-phosphate dehydrogenase [NAD(+)] to synthesize sn-glycerol 3-phosphate. Second, the mitochondrial outer membrane enzyme glycerol-3-phosphate acyltransferase esterifies an acyl-group to the sn-1 position of sn-glycerol 3-phosphate to form 1-acyl-sn-glycerol 3-phosphate (lysophosphatidic acid or LPA). Third, the enzyme 1-acyl-sn-glycerol-3-phosphate acyltransferase converts LPA into phosphatidic acid (PA or 1,2-diacyl-sn-glycerol 3-phosphate) by esterifying an acyl-group to the sn-2 position of the glycerol backbone. PA is then transferred to the inner mitochondrial membrane to continue cardiolipin synthesis. Fourth, magnesium-dependent phosphatidate cytidylyltransferase catalyzes the conversion of PA into CDP-diacylglycerol. Fifth, CDP-diacylglycerol--glycerol-3-phosphate 3-phosphatidyltransferase synthesizes phosphatidylglycerophosphate (PGP). Sixth, phosphatidylglycerophosphatase and protein-tyrosine phosphatase dephosphorylates PGP to form phosphatidylglycerol (PG). Last, cardiolipin synthase catalyzes the synthesis of cardiolipin by transferring a phosphatidyl group from a second CDP-diacylglycerol to PG. It requires a divalent metal cation cofactor.

## Reactions among these elements
1. Dihydroxyacetone phosphate + NADH => Glycerol 3-phosphate + NAD; catalysed by Glycerol-3-phosphate dehydrogenase [NAD(+)], cytoplasmic (GPD1)
2. CDP-DG(14:0/18:1(9Z)) + Glycerol 3-phosphate => PGP(14:0/18:1(9Z)) + Cytidine monophosphate; catalysed by CDP-diacylglycerol--glycerol-3-phosphate 3-phosphatidyltransferase, mitochondrial
3. Tetradecanoyl-CoA  + Glycerol 3-phosphate => Coenzyme A + LysoPA(14:0/0:0); catalysed by Glycerol-3-phosphate acyltransferase (GPAM), glycerol-3-phosphate acyltransferase
4. LysoPA(14:0/0:0) + Oleoyl-CoA => Coenzyme A + PA(14:0/18:1(9Z)); catalysed by 1-Acyl-sn-glycerol-3-phosphate acyltransferase epsilon

## Proteins
Glycerol-3-phosphate dehydrogenase [NAD(+)], cytoplasmic (GPD1, P21695); 1-Acyl-sn-glycerol-3-phosphate acyltransferase epsilon (AGPAT5, Q9NUQ2); Phosphatidate cytidylyltransferase 2 (CDS2, O95674); CDP-diacylglycerol--glycerol-3-phosphate 3-phosphatidyltransferase, mitochondrial (PGS1, Q32NB8); Phosphatidylglycerophosphatase and protein-tyrosine phosphatase 1 (PTPMT1, Q8WUK0); Cardiolipin synthase (CRLS1, Q9UJA2); Glycerol-3-phosphate acyltransferase

## Genes in the diagram
GPAM

## Metabolites
CDP-DG(14:0/18:1(9Z)); Coenzyme A; Cytidine monophosphate; Cytidine triphosphate; Dihydroxyacetone phosphate; Glycerol 3-phosphate; Hydrogen Ion; LysoPA(14:0/0:0); NAD; NADH; Oleoyl-CoA; PA(14:0/18:1(9Z)); PG(16:0/16:0); PGP(14:0/18:1(9Z)); Phosphate; Pyrophosphate; Tetradecanoyl-CoA ; Water

## References
PMID 16678169, PMID 21173190, PMID 22409430, PMID 18238778, PMID 16460752, PMID 24549054, PMID 7772607, PMID 14702039, PMID 17974005